A KEGG organism pathway
Organism: Microcystis sp. BLCC-F210 (Prokaryotes > Bacteria > Cyanobacteriota > Microcystis)
Projected from a reference pathway through KEGG orthologs, so not all of it need apply to this organism.
Only part of this genome's gene assignments is listed here.

Genes:
  trpE (ACE3JL_02485): anthranilate synthase component I [K01657; EC 4.1.3.27]
  secA (ACE3JL_18110): preprotein translocase subunit SecA [K03070; EC 7.4.2.8]
  secE (ACE3JL_19600): preprotein translocase subunit SecE [K03073]
  secG (ACE3JL_08150): preprotein translocase subunit SecG [K03075]
  secY (ACE3JL_18380): preprotein translocase subunit SecY [K03076]
  ffh (ACE3JL_13790): signal recognition particle subunit SRP54 [K03106; EC 3.6.5.4]
  ftsY (ACE3JL_15025): fused signal recognition particle receptor [K03110]
  yidC (ACE3JL_16750): YidC/Oxa1 family membrane protein insertase [K03217]
  ribD (ACE3JL_21140): diaminohydroxyphosphoribosylaminopyrimidine deaminase / 5-amino-6-(5-phosphoribosylamino)uracil reductase [K11752; EC 3.5.4.26, 1.1.1.193]

Name of this pathway: Quorum sensing - Microcystis sp. BLCC-F210
KEGG pathway mibl02024
Class: Cellular Processes > Cellular community - prokaryotes
